One subsystem of CH (cumbof/muODE), a genome-scale metabolic model of an organism or community that the file does not name: 43 reactions and 11 genes.

1. 2-phospho-D-glycerate hydro-lyase (phosphoenolpyruvate-forming), EC 4.2.1.11
   2-Phospho-D-glycerate <=> H2O + Phosphoenolpyruvate  (cytosol)

2. ATP:pyruvate 2-O-phosphotransferase, EC 2.7.1.40
   H+ + ADP + Phosphoenolpyruvate => Pyruvate + ATP  (cytosol)
   Genes: CP036523_1_367

3. GTP:pyruvate 2-O-phosphotransferase, EC 2.7.1.40
   H+ + Phosphoenolpyruvate + GDP => Pyruvate + GTP  (cytosol)
   Genes: CP036523_1_367

4. CTP:pyruvate 2-O-phosphotransferase, EC 2.7.1.40
   H+ + Phosphoenolpyruvate + CDP => Pyruvate + CTP  (cytosol)
   Genes: CP036523_1_367

5. UTP:pyruvate 2-O-phosphotransferase, EC 2.7.1.40
   H+ + UDP + Phosphoenolpyruvate => Pyruvate + UTP  (cytosol)
   Genes: CP036523_1_367

6. ITP:pyruvate 2-O-phosphotransferase, EC 2.7.1.40
   H+ + Phosphoenolpyruvate + IDP => Pyruvate + ITP  (cytosol)
   Genes: CP036523_1_367

7. dATP:pyruvate 2-O-phosphotransferase, EC 2.7.1.40
   H+ + Phosphoenolpyruvate + dADP => Pyruvate + dATP  (cytosol)
   Genes: CP036523_1_367

8. dGTP:pyruvate 2-O-phosphotransferase, EC 2.7.1.40
   H+ + Phosphoenolpyruvate + dGDP => Pyruvate + dGTP  (cytosol)
   Genes: CP036523_1_367

9. NTP:pyruvate O2-phosphotransferase, EC 2.7.1.40
   H+ + Phosphoenolpyruvate + NDP => Pyruvate + NTP  (cytosol)
   Genes: CP036523_1_367

10. Ethanol:NAD+ oxidoreductase, EC 1.1.1.1
   NAD + Ethanol <=> H+ + NADH + Acetaldehyde  (cytosol)
   Genes: CP036523_1_2134 or CP036523_1_370

11. acetaldehyde:NAD+ oxidoreductase (CoA-acetylating), EC 1.2.1.10
   NAD + CoA + Acetaldehyde <=> H+ + NADH + Acetyl-CoA  (cytosol)
   Genes: CP036523_1_370

12. acetyl-CoA:phosphate acetyltransferase, EC 2.3.1.8
   Phosphate + Acetyl-CoA <=> CoA + Acetylphosphate  (cytosol)
   Genes: CP036523_1_1982 or CP036523_1_239

13. ATP:D-fructose 6-phosphotransferase, EC 2.7.1.4
   ATP + D-Fructose => H+ + ADP + D-fructose-6-phosphate  (cytosol)

14. D-glucose-6-phosphate aldose-ketose-isomerase, EC 5.3.1.9
   D-glucose-6-phosphate <=> D-fructose-6-phosphate  (cytosol)
   Genes: CP036523_1_1397

15. beta-D-Glucose 6-phosphate ketol-isomerase, EC 5.3.1.9
   beta-D-Glucose 6-phosphate <=> D-fructose-6-phosphate  (cytosol)
   Genes: CP036523_1_1397

16. Glycerol:NAD+ oxidoreductase, EC 1.1.1.1
   NAD + Glycerol <=> H+ + NADH + D-Glyceraldehyde  (cytosol)
   Genes: CP036523_1_2134 or CP036523_1_370

17. D-Glyceraldehyde-3-phosphate:NAD+ oxidoreductase(phosphorylating), EC 1.2.1.12
   Phosphate + NAD + Glyceraldehyde3-phosphate <=> H+ + NADH + 1,3-Bisphospho-D-glycerate  (cytosol)
   Genes: CP036523_1_1593 or CP036523_1_522

18. ATP:3-phospho-D-glycerate 1-phosphotransferase, EC 2.7.2.3
   ATP + 3-Phosphoglycerate <=> ADP + 1,3-Bisphospho-D-glycerate  (cytosol)
   Genes: CP036523_1_523

19. butanal:NAD+ oxidoreductase (CoA-acylating), EC 1.2.1.57
   NAD + CoA + Butanal <=> H+ + NADH + Butyryl-CoA  (cytosol)
   Genes: CP036523_1_370

20. 2-Phospho-D-glycerate 2,3-phosphomutase, EC 5.4.2.12
   2-Phospho-D-glycerate <=> 3-Phosphoglycerate  (cytosol)
   Genes: CP036523_1_525

21. D-Ribulose-5-phosphate 3-epimerase, EC 5.1.3.1
   D-Ribulose5-phosphate <=> D-Xylulose5-phosphate  (cytosol)
   Genes: CP036523_1_782

22. Retinol:NAD+ oxidoreductase, EC 1.1.1.1
   NAD + Retinol <=> H+ + NADH + Retinal  (cytosol)
   Genes: CP036523_1_2134 or CP036523_1_370

23. (R)-Mevalonate:NAD+ oxidoreductase, EC 1.1.1.1
   NADH + Mevaldate => NAD + Mevalonic acid  (cytosol)
   Genes: CP036523_1_2134 or CP036523_1_370

24. Propane-1,3-diol:NAD+ 1-oxidoreductase, EC 1.1.1.1
   H+ + NADH + Propanal <=> NAD + Optal  (cytosol)
   Genes: CP036523_1_2134 or CP036523_1_370

25. Phenylethylalcohol:NAD+ oxidoreductase, EC 1.1.1.1
   NAD + 2-phenylethanol <=> H+ + NADH + alpha-Tolualdehyde  (cytosol)
   Genes: CP036523_1_2134 or CP036523_1_370

26. alpha-D-Glucose 6-phosphate ketol-isomerase, EC 5.3.1.9
   D-glucose-6-phosphate <=> beta-D-Glucose 6-phosphate  (cytosol)
   Genes: CP036523_1_1397

27. 3-Phospho-D-erythronate hydro-lyase, EC 4.2.1.11
   3-Phospho-D-erythronate <=> H2O + Phosphoenol-4-deoxy-3-tetrulosonate  (cytosol)

28. 4-Hydroxyphenylethanol:NAD+ oxidoreductase, EC 1.1.1.1
   NAD + Tyrosol <=> H+ + NADH + 4-Hydroxyphenylacetaldehyde  (cytosol)
   Genes: CP036523_1_2134 or CP036523_1_370

29. rxn03282, EC 1.1.1.1
   NAD + 5beta-Cholestane-3alpha,7alpha,26-triol <=> H+ + NADH + 3alpha,7alpha-Dihydroxy-5beta-cholestan-26-al  (cytosol)
   Genes: CP036523_1_2134 or CP036523_1_370

30. 3,4-Dihydroxyphenylethyleneglycol:NAD+ oxidoreductase, EC 1.1.1.1
   NAD + 3,4-Dihydroxyphenylethyleneglycol <=> H+ + NADH + 3,4-Dihydroxymandelaldehyde  (cytosol)
   Genes: CP036523_1_2134 or CP036523_1_370

31. 3-Methylbutanol:NAD(P) oxidoreductase, EC 1.1.1.1
   NAD + Isoamyl alcohol <=> H+ + NADH + 3-Methylbutanal  (cytosol)
   Genes: CP036523_1_2134 or CP036523_1_370

32. 1-hydroxymethylnaphthalene:NAD+ oxidoreductase, EC 1.1.1.1
   NAD + 1-Naphthalenemethanol <=> H+ + NADH + 1-Naphthaldehyde  (cytosol)
   Genes: CP036523_1_2134 or CP036523_1_370

33. (2-naphthyl)methanol:NAD+ oxidoreductase, EC 1.1.1.1
   NAD + (2-Naphthyl)methanol <=> H+ + NADH + 2-Naphthaldehyde  (cytosol)
   Genes: CP036523_1_2134 or CP036523_1_370

34. Trichloroethanol:NAD+ oxidoreductase, EC 1.1.1.1
   H+ + NADH + Chloral hydrate => H2O + NAD + Trichloroethanol  (cytosol)
   Genes: CP036523_1_2134 or CP036523_1_370

35. alcophosphamide:NAD+ oxidoreductase, EC 1.1.1.1
   H+ + NADH + Aldophosphamide <=> NAD + Alcophosphamide  (cytosol)
   Genes: CP036523_1_2134 or CP036523_1_370

36. 2-phenyl-1,3-propanediol monocarbamate:NAD+ oxidoreductase, EC 1.1.1.1
   NAD + 2-Phenyl-1,3-propanediol monocarbamate <=> H+ + NADH + 3-Carbamoyl-2-phenylpropionaldehyde  (cytosol)
   Genes: CP036523_1_2134 or CP036523_1_370

37. 4-hydroxy-5-phenyltetrahydro-1,3-oxazin-2-one:NAD+ oxidoreductase, EC 1.1.1.1
   NAD + 4-Hydroxy-5-phenyltetrahydro-1,3-oxazin-2-one <=> H+ + NADH + 5-Phenyl-1,3-oxazinane-2,4-dione  (cytosol)
   Genes: CP036523_1_2134 or CP036523_1_370

38. trans-3-Chloro-2-propene-1-ol:NAD+ oxidoreductase, EC 1.1.1.1
   NAD + trans-3-Chloro-2-propene-1-ol <=> H+ + NADH + 3-Chloroallyl aldehyde  (cytosol)
   Genes: CP036523_1_2134 or CP036523_1_370

39. cis-3-Chloro-2-propene-1-ol:NAD+ oxidoreductase, EC 1.1.1.1
   NAD + cis-3-Chloro-2-propene-1-ol <=> H+ + NADH + cis-3-Chloroallyl aldehyde  (cytosol)
   Genes: CP036523_1_2134 or CP036523_1_370

40. ATP:D-fructose 6-phosphotransferase, EC 2.7.1.4
   ATP + D-Fructose => H+ + ADP + 6-O-phosphonato-beta-D-fructofuranose  (cytosol)

41. alpha-D-Glucose 6-phosphate ketol-isomerase, EC 5.3.1.9
   6-O-phosphonato-alpha-D-glucopyranose <=> 6-O-phosphonato-beta-D-fructofuranose  (cytosol)
   Genes: CP036523_1_1397

42. ATP:D-fructose 6-phosphotransferase, EC 2.7.1.4
   ATP + FRUCTOSE => H+ + ADP + 6-O-phosphonato-beta-D-fructofuranose  (cytosol)

43. Ribulose Phosphate 3 Epimerase, EC 5.1.3.1
   L-ribulose-5-phosphate <=> L-Xylulose 5-phosphate  (cytosol)
   Genes: CP036523_1_782

Genes: CP036523_1_367, CP036523_1_370, CP036523_1_1982, CP036523_1_239, CP036523_1_2134, CP036523_1_1397, CP036523_1_1593, CP036523_1_522, CP036523_1_523, CP036523_1_525, CP036523_1_782

Subsystem: heterolactic fermentation